Cysteine Metabolism in an organism or community that the file does not name
Subsystem of SRR9275233.asm1 (Gibbons-Lab/2021_microbiome_course_data), a genome-scale metabolic model of an organism or community that the file does not name. It holds 17 reactions and 27 genes.
The model file names no subsystems; reactions are grouped by the subsystem or pathway that their identifiers have in BiGG, VMH, KEGG or MetaCyc, so a group may be only a fragment of its pathway.

- 3-Sulfino-L-alanine + 2-Oxoglutarate + H+ <-> 3-Sulfinopyruvate + L-Glutamate in the cytosol. 3-sulfino-alanine transaminase (irreversible) (EC 2.6.1.1), encoded by k141_242_16 or k141_48_26. MetaNetX MNXR94980.
- Cys Gly + H2O -> L-Cysteine + Glycine in the cytosol. Alanyl aminopeptidase (cys-gly) (EC 3.4.11.1, 3.4.11.2, 3.4.11.23, 3.4.13.-, 3.4.13.18), encoded by k141_161_37 or k141_230_4 or k141_94_11 or (k141_131_13 and k141_185_140). Rhea 28783, 28784; KEGG R00899; MetaNetX MNXR95828.
- L-Cysteine + H2O -> Hydrogen sulfide + Ammonium + Pyruvate in the cytosol. Cysteine Desulfhydrase (EC 4.4.1.1, 4.4.1.28, 4.4.1.8), encoded by k141_150_10 or k141_236_5 or k141_242_37 or k141_56_20. Rhea 24931, 24932; KEGG R00782; MetaNetX MNXR96994.
- O-Acetyl-L-serine + Hydrogen sulfide -> Acetate + L-Cysteine + H+ in the cytosol. Cysteine synthase (EC 2.5.1.47, 2.5.1.65), encoded by k141_101_27 or k141_174_9 or k141_56_20. Rhea 14829, 14830; KEGG R00897; MetaNetX MNXR97007.
- L-Cysteine <-> L-Alanine + Sulfur in the cytosol. Cysteine desulfurase, encoded by k141_35_17. MetaNetX MNXR138195.
- 2-Oxoglutarate + L-Cysteine -> L-Glutamate + Mercaptopyruvate in the cytosol. Cysteine transaminase (EC 2.6.1.1, 2.6.1.3), encoded by k141_185_88 or k141_242_16 or k141_48_26. Rhea 17441, 17442; KEGG R00895, R00896; MetaNetX MNXR96990.
- O-Acetyl-L-serine + Hydrogen sulfide -> Acetate + L-Cysteine + H+ in the cytosol. Cysteine synthase (EC 2.5.1.47, 2.5.1.65), encoded by k141_101_27. Rhea 14829, 14830; KEGG R00897; MetaNetX MNXR97007.
- 3-Sulfino-L-alanine + 2-Oxoglutarate + H+ -> 3-Sulfinopyruvate + L-Glutamate in the cytosol. ASPA2, encoded by k141_48_26.
- ATP + GTP + H2O + Sulfate -> Adenosine 5'-phosphosulfate + GDP + Phosphate + Diphosphate in the cytosol. Sulfate adenyltransferase (EC 2.7.7.4), encoded by k141_246_11 and k141_246_12. MetaNetX MNXR104241.
- Adenosine 5'-phosphosulfate + ATP -> ADP + H+ + 3'-Phosphoadenylyl sulfate in the cytosol. Adenylyl-sulfate kinase (EC 2.7.1.25), encoded by k141_246_11 or k141_246_13 or (k141_246_11 and k141_246_12). Rhea 24152, 24153; KEGG R00509; MetaNetX MNXR95159.
- 3'-Phosphoadenylyl sulfate + Reduced thioredoxin -> 2 H+ + Adenosine 3',5'-bisphosphate + Sulfite + Oxidized thioredoxin in the cytosol. Phosphoadenylyl-sulfate reductase (thioredoxin) (EC 1.8.4.8), encoded by k141_156_14 or k141_183_2 or k141_206_82. KEGG R02021; MetaNetX MNXR102376.
- H2O + Adenosine 3',5'-bisphosphate -> AMP + Phosphate in the cytosol. 3',5'-bisphosphate nucleotidase (EC 3.1.3.7, 3.1.3.97), encoded by k141_246_15. Rhea 10040, 10041; KEGG R00188; MetaNetX MNXR96321.
- 5 H+ + 3 NADPH + Sulfite -> 3 H2O + Hydrogen sulfide + 3 NADP+ in the cytosol. Sulfite reductase (NADPH2) (EC 1.8.1.2), encoded by k141_161_27 or k141_207_14. Rhea 13801, 13802; KEGG R00858; MetaNetX MNXR104650.
- Acetyl-CoA + L-Serine <-> O-Acetyl-L-serine + CoA in the cytosol. Serine O-acetyltransferase (EC 2.3.1.30), encoded by k141_24_7 or k141_28_12. Rhea 24560, 24561; KEGG R00586; MetaNetX MNXR104275.
- O-Acetyl-L-serine + Reduced thioredoxin + Thiosulfate -> Acetate + L-Cysteine + H+ + Sulfite + Oxidized thioredoxin in the cytosol. Cysteine synthase  Thiosulfate (EC 2.5.1.47, 2.5.1.49, 4.2.99.8), encoded by k141_101_27 or k141_56_20. KEGG R04859; MetaNetX MNXR95636.
- O-Acetyl-L-serine + Thiosulfate -> Acetate + S-Sulfo-L-cysteine in the cytosol. O-acetyl-L-serine sulfhydrylase (EC 2.5.1.47), encoded by k141_101_27 or k141_78_19. Rhea 30891, 30892; KEGG R03132; MetaNetX MNXR95415.
- 2 Reduced glutathione + S-Sulfo-L-cysteine -> L-Cysteine + Oxidized glutathione + H+ + Sulfite in the cytosol. S-sulfo-L-cysteine sulfite lyase, no gene assigned. MetaNetX MNXR104299.